Cardiolipin Biosynthesis CL(i-14:0/i-16:0/a-15:0/i-13:0)[rac] (PW603633)

Organism: Bos taurus
Category: Metabolic
Propagated by homology from PW464062

Summary
Cardiolipin (CL) is an important component of the inner mitochondrial membrane where it constitutes about 20% of the total lipid composition. It is essential for the optimal function of numerous enzymes that are involved in mitochondrial energy metabolism (Wikipedia). Cardiolipin biosynthesis occurs mainly in the mitochondria, but there also exists an alternative synthesis route for CDP-diacylglycerol that takes place in the endoplasmic reticulum. This second route may supplement this pathway. All membrane-localized enzymes are coloured dark green in the image. First, dihydroxyacetone phosphate (or glycerone phosphate) from glycolysis is used by the cytosolic enzyme glycerol-3-phosphate dehydrogenase [NAD(+)] to synthesize sn-glycerol 3-phosphate. Second, the mitochondrial outer membrane enzyme glycerol-3-phosphate acyltransferase esterifies an acyl-group to the sn-1 position of sn-glycerol 3-phosphate to form 1-acyl-sn-glycerol 3-phosphate (lysophosphatidic acid or LPA). Third, the enzyme 1-acyl-sn-glycerol-3-phosphate acyltransferase converts LPA into phosphatidic acid (PA or 1,2-diacyl-sn-glycerol 3-phosphate) by esterifying an acyl-group to the sn-2 position of the glycerol backbone. PA is then transferred to the inner mitochondrial membrane to continue cardiolipin synthesis. Fourth, magnesium-dependent phosphatidate cytidylyltransferase catalyzes the conversion of PA into CDP-diacylglycerol. Fifth, CDP-diacylglycerol--glycerol-3-phosphate 3-phosphatidyltransferase synthesizes phosphatidylglycerophosphate (PGP). Sixth, phosphatidylglycerophosphatase and protein-tyrosine phosphatase dephosphorylates PGP to form phosphatidylglycerol (PG). Last, cardiolipin synthase catalyzes the synthesis of cardiolipin by transferring a phosphatidyl group from a second CDP-diacylglycerol to PG. It requires a divalent metal cation cofactor.

Reactions among these elements
1. Dihydroxyacetone phosphate + NADH => Glycerol 3-phosphate + NAD; catalysed by Glycerol-3-phosphate dehydrogenase [NAD(+)], cytoplasmic (GPD1)
2. Isotetradecanoyl-CoA + Glycerol 3-phosphate => Coenzyme A + LysoPA(i-14:0/0:0); catalysed by Glycerol-3-phosphate acyltransferase
3. LysoPA(i-14:0/0:0) + Isohexadecanoyl-CoA => PA(i-14:0/i-16:0) + Coenzyme A; catalysed by 1-Acyl-sn-glycerol-3-phosphate acyltransferase epsilon
4. Cytidine triphosphate + PA(i-14:0/i-16:0) => Pyrophosphate + CDP-DG(i-14:0/i-16:0); catalysed by Phosphatidate cytidylyltransferase 2
5. CDP-DG(i-14:0/i-16:0) + Glycerol 3-phosphate => PGP(i-14:0/i-16:0) + Cytidine monophosphate; catalysed by CDP-diacylglycerol--glycerol-3-phosphate 3-phosphatidyltransferase, mitochondrial

Proteins
Glycerol-3-phosphate dehydrogenase [NAD(+)], cytoplasmic (GPD1, Q5EA88); Glycerol-3-phosphate dehydrogenase [NAD(+)], cytoplasmic (GPD1, Q2HJE6); Phosphatidate cytidylyltransferase 2 (CDS2, A0JNC1); CDP-diacylglycerol--glycerol-3-phosphate 3-phosphatidyltransferase, mitochondrial (PGS1, Q2KJ28); Glycerol-3-phosphate acyltransferase; 1-Acyl-sn-glycerol-3-phosphate acyltransferase epsilon; Phosphatidylglycerophosphatase and protein-tyrosine phosphatase 1; Cardiolipin synthase

Genes in the diagram
GPAM, AGPAT4, PTPMT1, CRLS1

Metabolites
CDP-DG(a-15:0/i-13:0); CDP-DG(i-14:0/i-16:0); Coenzyme A; Cytidine monophosphate; Cytidine triphosphate; Dihydroxyacetone phosphate; Glycerol 3-phosphate; Hydrogen Ion; Isohexadecanoyl-CoA; Isotetradecanoyl-CoA; LysoPA(i-14:0/0:0); NAD; NADH; PA(i-14:0/i-16:0); PG(16:0/16:0); PGP(i-14:0/i-16:0); Phosphate; Pyrophosphate; Water